One subsystem of Gut microbiome atlas model msp_1099c, a genome-scale metabolic model of Bifidobacterium thermacidophilum (metagenomic species pangenome msp_1099c): 4 reactions.
The model file names no subsystems; reactions are grouped by the subsystem or pathway that their identifiers have in BiGG, VMH, KEGG or MetaCyc, so a group may be only a fragment of its pathway.

reaction | equation | compartment | EC | gene rule | PMID
5-Dehydro-4-deoxy-D-glucarate tartronate-semialdehyde-lyase | 5-Dehydro-4-deoxy-D-glucarate ⇌ Pyruvate + Tartronate semialdehyde | cytosol | 4.1.2.20 | - | -
rxn02346 | Pyruvate + Tartronate semialdehyde ⇌ 2-Dehydro-3-deoxy-D-glucarate | cytosol | 4.1.2.20 | - | -
rxn07489 | H2O + L-Galactose 1-phosphate → Phosphate + H+ + L-Galactose | cytosol | 3.1.3.- | - | -
UDP-glucuronate glucuronohydrolase | H2O + UDPglucuronate → UDP + Glucuronate | cytosol | 2.4.1.17, 3.2.1.- | - | -

Subsystem: Ascorbate and aldarate metabolism